Folate metabolism in Ruminococcus gnavus ATCC 29149
Subsystem of AGORA 1.03 Ruminococcus gnavus ATCC 29149, a genome-scale metabolic model of Ruminococcus gnavus ATCC 29149. It holds 14 reactions and 9 genes.

1. 4-amino-4-deoxychorismate synthase (ADCS), EC 2.6.1.85
   chorismate + L-glutamine => 4-amino-4-deoxychorismate + L-glutamate(1-)  (cytosol)
   Genes: 411470.6.peg.1140

2. dihydrofolate synthase (DHFS), EC 6.3.2.12, 6.3.2.17
   ATP + Dihydropteroate + L-glutamate(1-) => ADP + 7,8-Dihydrofolate + proton + hydrogenphosphate  (cytosol)
   Genes: 411470.6.peg.936

3. dihydrofolate reductase (DHFOR2)
   7,8-Dihydrofolate + Nicotinamide adenine dinucleotide phosphate <=> Folate + Nicotinamide adenine dinucleotide phosphate - reduced  (cytosol)
   Genes: 411470.6.peg.2946

4. Dihydrofolate Reductase (DHFR), EC 1.5.1.3
   7,8-Dihydrofolate + proton + Nicotinamide adenine dinucleotide phosphate - reduced <=> Nicotinamide adenine dinucleotide phosphate + 5,6,7,8-Tetrahydrofolate  (cytosol)
   Genes: 411470.6.peg.2946

5. TetrahydrofolateL-glutamate gamma-ligase (ADP-forming) (FPGS_tm), EC 6.3.2.17
   ATP + L-glutamate(1-) + 5,6,7,8-Tetrahydrofolate => ADP + proton + hydrogenphosphate + Tetrahydrofolyl-[Glu](2)  (cytosol)
   Genes: 411470.6.peg.936

6. Formate-Tetrahydrofolate Ligase (FTHFL)
   ATP + Formate + 5,6,7,8-Tetrahydrofolate => 10-Formyltetrahydrofolate + ADP + hydrogenphosphate  (cytosol)
   Genes: 411470.6.peg.475

7. Folylpolyglutamate Synthetase (10Fthf) (FPGS7)
   10-Formyltetrahydrofolate + ATP + 4 L-glutamate(1-) => 10-formyltetrahydrofolate-[Glu](5) + ADP + 3 Water + proton + hydrogenphosphate  (cytosol)
   Genes: 411470.6.peg.936

8. formyltetrahydrofolate deformylase (FTHFD), EC 3.5.1.10
   10-Formyltetrahydrofolate + Water => Formate + proton + 5,6,7,8-Tetrahydrofolate  (cytosol)

9. Methenyltetrahydrofolate Cyclohydrolase (MTHFC), EC 1.5.1.15, 3.5.4.9
   Water + 5,10-Methenyltetrahydrofolate <=> 10-Formyltetrahydrofolate + proton  (cytosol)
   Genes: 411470.6.peg.16 or (411470.6.peg.474 and 411470.6.peg.475)

10. Meso-diaminopimelate D-dehydrogenase (DAPMDH)
   meso-2,6-Diaminoheptanedioate + Water + Nicotinamide adenine dinucleotide phosphate <=> proton + L-2-Amino-6-oxopimelate + Nicotinamide adenine dinucleotide phosphate - reduced + Ammonium  (cytosol)
   Genes: 411470.6.peg.2259

11. 5-Formethyltetrahydrofolate Cyclo-Ligase (FTHFCL), EC 6.3.3.2
   5-formyltetrahydrofolate(2-) + ATP => ADP + 5,10-Methenyltetrahydrofolate + hydrogenphosphate  (cytosol)
   Genes: 411470.6.peg.1640

12. Methylenetetrahydrofolate Dehydrogenase (NADP) (MTHFD), EC 1.5.1.5
   5,10-Methylenetetrahydrofolate + Nicotinamide adenine dinucleotide phosphate <=> 5,10-Methenyltetrahydrofolate + Nicotinamide adenine dinucleotide phosphate - reduced  (cytosol)
   Genes: 411470.6.peg.16 or 411470.6.peg.474

13. methylenetetrahydrofolate reductase NADPH2 (METFR)
   5-Methyltetrahydrofolate + Nicotinamide adenine dinucleotide phosphate <=> 2 proton + 5,10-Methylenetetrahydrofolate + Nicotinamide adenine dinucleotide phosphate - reduced  (cytosol)
   Genes: 411470.6.peg.225

14. 5-Methyltetrahydrofolate:NAD+ Oxidoreductase / Ec:1.5.1.20 (r0792)
   5-Methyltetrahydrofolate + Nicotinamide adenine dinucleotide <=> 2 proton + 5,10-Methylenetetrahydrofolate + Nicotinamide adenine dinucleotide - reduced  (cytosol)
   Genes: 411470.6.peg.225

Genes: 411470.6.peg.1140, 411470.6.peg.2259, 411470.6.peg.2946, 411470.6.peg.936, 411470.6.peg.1640, 411470.6.peg.475, 411470.6.peg.225, 411470.6.peg.16, 411470.6.peg.474